Cardiolipin Biosynthesis CL(14:0/a-15:0/18:0/i-18:0) (SMP0221604)

Organism: Homo sapiens
Category: Metabolite Pathway / Metabolic

Description:
Cardiolipin (CL) is an important component of the inner mitochondrial membrane where it constitutes about 20% of the total lipid composition. It is essential for the optimal function of numerous enzymes that are involved in mitochondrial energy metabolism (Wikipedia). Cardiolipin biosynthesis occurs mainly in the mitochondria, but there also exists an alternative synthesis route for CDP-diacylglycerol that takes place in the endoplasmic reticulum. This second route may supplement this pathway. All membrane-localized enzymes are coloured dark green in the image. First, dihydroxyacetone phosphate (or glycerone phosphate) from glycolysis is used by the cytosolic enzyme glycerol-3-phosphate dehydrogenase [NAD(+)] to synthesize sn-glycerol 3-phosphate. Second, the mitochondrial outer membrane enzyme glycerol-3-phosphate acyltransferase esterifies an acyl-group to the sn-1 position of sn-glycerol 3-phosphate to form 1-acyl-sn-glycerol 3-phosphate (lysophosphatidic acid or LPA). Third, the enzyme 1-acyl-sn-glycerol-3-phosphate acyltransferase converts LPA into phosphatidic acid (PA or 1,2-diacyl-sn-glycerol 3-phosphate) by esterifying an acyl-group to the sn-2 position of the glycerol backbone. PA is then transferred to the inner mitochondrial membrane to continue cardiolipin synthesis. Fourth, magnesium-dependent phosphatidate cytidylyltransferase catalyzes the conversion of PA into CDP-diacylglycerol. Fifth, CDP-diacylglycerol--glycerol-3-phosphate 3-phosphatidyltransferase synthesizes phosphatidylglycerophosphate (PGP). Sixth, phosphatidylglycerophosphatase and protein-tyrosine phosphatase dephosphorylates PGP to form phosphatidylglycerol (PG). Last, cardiolipin synthase catalyzes the synthesis of cardiolipin by transferring a phosphatidyl group from a second CDP-diacylglycerol to PG. It requires a divalent metal cation cofactor.

Proteins:
Glycerol-3-phosphate dehydrogenase [NAD(+)], cytoplasmic (GPD1, P21695); 1-Acyl-sn-glycerol-3-phosphate acyltransferase epsilon (AGPAT5, Q9NUQ2); Phosphatidate cytidylyltransferase 2 (CDS2, O95674); CDP-diacylglycerol--glycerol-3-phosphate 3-phosphatidyltransferase, mitochondrial (PGS1, Q32NB8); Phosphatidylglycerophosphatase and protein-tyrosine phosphatase 1 (PTPMT1, Q8WUK0); Cardiolipin synthase (CRLS1, Q9UJA2); Glycerol-3-phosphate acyltransferase

Genes in the diagram:
GPAM

Metabolites:
CDP-DG(14:0/18:1(9Z)); Coenzyme A; Cytidine monophosphate; Cytidine triphosphate; Dihydroxyacetone phosphate; Glycerol 3-phosphate; Hydrogen Ion; LysoPA(14:0/0:0); NAD; NADH; Oleoyl-CoA; PA(14:0/18:1(9Z)); PG(16:0/16:0); PGP(14:0/18:1(9Z)); Phosphate; Pyrophosphate; Tetradecanoyl-CoA ; Water

Reactions among these elements:
1. Dihydroxyacetone phosphate + NADH => Glycerol 3-phosphate + NAD; enzyme: Glycerol-3-phosphate dehydrogenase [NAD(+)], cytoplasmic (GPD1)
2. CDP-DG(14:0/18:1(9Z)) + Glycerol 3-phosphate => PGP(14:0/18:1(9Z)) + Cytidine monophosphate; enzyme: CDP-diacylglycerol--glycerol-3-phosphate 3-phosphatidyltransferase, mitochondrial
3. Tetradecanoyl-CoA  + Glycerol 3-phosphate => Coenzyme A + LysoPA(14:0/0:0); enzyme: Glycerol-3-phosphate acyltransferase (GPAM), glycerol-3-phosphate acyltransferase
4. LysoPA(14:0/0:0) + Oleoyl-CoA => Coenzyme A + PA(14:0/18:1(9Z)); enzyme: 1-Acyl-sn-glycerol-3-phosphate acyltransferase epsilon

References:
PMID 16678169, PMID 21173190, PMID 22409430, PMID 18238778, PMID 16460752, PMID 24549054, PMID 7772607, PMID 14702039, PMID 17974005